Glycolysis / Gluconeogenesis - Klebsiella ornithinolytica B6
KEGG pathway ror00010
Organism: Klebsiella ornithinolytica B6 (Prokaryotes > Bacteria > Enterobacteria > Klebsiella)
Projected from a reference pathway through KEGG orthologs, so not all of it need apply to this organism.
Class: Metabolism > Carbohydrate metabolism

Glycolysis (Embden-Meyerhof pathway), glucose => pyruvate (module M00001, complete in this genome):
Step 1: alpha-D-Glucose => alpha-D-Glucose 6-phosphate. ATP + alpha-D-Glucose <=> ADP + alpha-D-Glucose 6-phosphate (R01786, EC 2.7.1.2). Catalysed by glucokinase: glk (RORB6_00770).
Step 2: alpha-D-Glucose 6-phosphate <=> D-Fructose 6-phosphate (R13199, EC 5.3.1.9). Catalysed by glucose-6-phosphate isomerase: pgi (RORB6_17380); glucose-6-phosphate isomerase, archaeal: RORB6_15085, RORB6_15090.
Step 3: D-Fructose 6-phosphate => D-Fructose 1,6-bisphosphate. ATP + D-Fructose 6-phosphate <=> ADP + D-Fructose 1,6-bisphosphate (R00756, EC 2.7.1.11). Catalysed by 6-phosphofructokinase 1: RORB6_18190, RORB6_18360; 6-phosphofructokinase 2: RORB6_04025.
Step 4: D-Fructose 1,6-bisphosphate <=> Glycerone phosphate + D-Glyceraldehyde 3-phosphate (R01068, EC 4.1.2.13). Catalysed by fructose-bisphosphate aldolase, class II: RORB6_18345, RORB6_22740; fructose-bisphosphate aldolase, class I: RORB6_01815, RORB6_06445.
Step 5: Glycerone phosphate <=> D-Glyceraldehyde 3-phosphate. D-Glyceraldehyde 3-phosphate <=> Glycerone phosphate (R01015, EC 5.3.1.1). Catalysed by triosephosphate isomerase (TIM): tpiA (RORB6_19265).
Step 6: D-Glyceraldehyde 3-phosphate <=> 3-Phospho-D-glyceroyl phosphate. D-Glyceraldehyde 3-phosphate + Orthophosphate + NAD+ <=> 3-Phospho-D-glyceroyl phosphate + NADH + H+ (R01061, EC 1.2.1.12). Catalysed by glyceraldehyde 3-phosphate dehydrogenase (phosphorylating): RORB6_03505, RORB6_07390, gapA (RORB6_08685).
Step 7: 3-Phospho-D-glyceroyl phosphate <=> 3-Phospho-D-glycerate. ATP + 3-Phospho-D-glycerate <=> ADP + 3-Phospho-D-glyceroyl phosphate (R01512, EC 2.7.2.3). Catalysed by phosphoglycerate kinase: pgk (RORB6_22735).
Step 8: 3-Phospho-D-glycerate <=> 2-Phospho-D-glycerate. 2-Phospho-D-glycerate <=> 3-Phospho-D-glycerate (R01518, EC 5.4.2.11, 5.4.2.12). Catalysed by 2,3-bisphosphoglycerate-dependent phosphoglycerate mutase: gpmA (RORB6_11345); 2,3-bisphosphoglycerate-independent phosphoglycerate mutase: RORB6_19470; 2,3-bisphosphoglycerate-dependent phosphoglycerate mutase: RORB6_15230.
Step 9: 2-Phospho-D-glycerate <=> Phosphoenolpyruvate. 2-Phospho-D-glycerate <=> Phosphoenolpyruvate + H2O (R00658, EC 4.2.1.11). Catalysed by enolase 1/2/3: eno (RORB6_23675).
Step 10: Phosphoenolpyruvate => Pyruvate. ATP + Pyruvate <=> ADP + Phosphoenolpyruvate (R00200, EC 2.7.1.40). Catalysed by pyruvate kinase: RORB6_02920, RORB6_04220.

Gluconeogenesis, oxaloacetate => fructose-6P (module M00003, complete in this genome):
Step 1: Oxaloacetate => Phosphoenolpyruvate. ATP + Oxaloacetate <=> ADP + Phosphoenolpyruvate + CO2 (R00341, EC 4.1.1.49). Catalysed by phosphoenolpyruvate carboxykinase (ATP): RORB6_20565.
Step 2: Phosphoenolpyruvate <=> 2-Phospho-D-glycerate. Reaction R00658 (eno), as in step 9 of module M00001.
Step 3: 2-Phospho-D-glycerate <=> 3-Phospho-D-glycerate. Reaction R01518 (gpmA, RORB6_19470, RORB6_15230), as in step 8 of module M00001.
Step 4: 3-Phospho-D-glycerate <=> 3-Phospho-D-glyceroyl phosphate. Reaction R01512 (pgk), as in step 7 of module M00001.
Step 5: 3-Phospho-D-glyceroyl phosphate <=> D-Glyceraldehyde 3-phosphate. Reaction R01061 (RORB6_03505, RORB6_07390, gapA), as in step 6 of module M00001.
Step 6: D-Glyceraldehyde 3-phosphate <=> Glycerone phosphate. Reaction R01015 (tpiA), as in step 5 of module M00001.
Step 7: Glycerone phosphate + D-Glyceraldehyde 3-phosphate <=> D-Fructose 1,6-bisphosphate. Reaction R01068 (RORB6_18345, RORB6_22740, RORB6_01815, RORB6_06445), as in step 4 of module M00001.
Step 8: D-Fructose 1,6-bisphosphate => D-Fructose 6-phosphate. D-Fructose 1,6-bisphosphate + H2O <=> D-Fructose 6-phosphate + Orthophosphate (R00762, EC 3.1.3.11). Catalysed by fructose-1,6-bisphosphatase II: glpX (RORB6_19285); fructose-1,6-bisphosphatase I: RORB6_16435.

Pyruvate oxidation, pyruvate => acetyl-CoA (module M00307, complete in this genome):
Step 1: Pyruvate + Thiamin diphosphate => 2-(alpha-Hydroxyethyl)thiamine diphosphate. Pyruvate + Thiamin diphosphate <=> 2-(alpha-Hydroxyethyl)thiamine diphosphate + CO2 (R00014, EC 1.2.4.1). Catalysed by pyruvate dehydrogenase E1 component: aceE (RORB6_14600).
Step 2: 2-(alpha-Hydroxyethyl)thiamine diphosphate + Enzyme N6-(lipoyl)lysine <=> [Dihydrolipoyllysine-residue acetyltransferase] S-acetyldihydrolipoyllysine + Thiamin diphosphate (R03270, EC 1.2.4.1). Catalysed by pyruvate dehydrogenase E1 component: aceE.
Step 3: [Dihydrolipoyllysine-residue acetyltransferase] S-acetyldihydrolipoyllysine <=> Acetyl-CoA + Enzyme N6-(dihydrolipoyl)lysine. Acetyl-CoA + Enzyme N6-(dihydrolipoyl)lysine <=> CoA + [Dihydrolipoyllysine-residue acetyltransferase] S-acetyldihydrolipoyllysine (R02569, EC 2.3.1.12). Catalysed by pyruvate dehydrogenase E2 component (dihydrolipoyllysine-residue acetyltransferase): aceF (RORB6_14595).
  Alternative to steps 1-3: Pyruvate => Acetyl-CoA. Pyruvate + CoA + NAD+ <=> Acetyl-CoA + CO2 + NADH + H+ (R00209, EC 1.2.1.104). Catalysed by pyruvate dehydrogenase E1 component: aceE; dihydrolipoyl dehydrogenase: RORB6_14590; pyruvate dehydrogenase E2 component (dihydrolipoyllysine-residue acetyltransferase): aceF. Alternatively: 2 Reduced ferredoxin + Acetyl-CoA + CO2 + 2 H+ <=> 2 Oxidized ferredoxin + Pyruvate + CoA (R01196, EC 1.2.7.1). Catalysed by pyruvate-ferredoxin/flavodoxin oxidoreductase: RORB6_07635. Alternatively: Pyruvate + CoA + Oxidized flavodoxin <=> Acetyl-CoA + CO2 + Reduced flavodoxin (R10866, EC 1.2.8.1). Catalysed by pyruvate-ferredoxin/flavodoxin oxidoreductase: RORB6_07635.
Step 4: Enzyme N6-(dihydrolipoyl)lysine <=> Enzyme N6-(lipoyl)lysine. Enzyme N6-(dihydrolipoyl)lysine + NAD+ <=> Enzyme N6-(lipoyl)lysine + NADH + H+ (R07618, EC 1.8.1.4). Catalysed by dihydrolipoyl dehydrogenase: RORB6_14590.

Further reactions:
  alpha-D-Glucose <=> beta-D-Glucose (R01602, EC 5.1.3.3). Catalysed by aldose 1-epimerase: RORB6_00220, galM (RORB6_11340).
  beta-D-Glucose => beta-D-Glucose 6-phosphate. ATP + beta-D-Glucose <=> ADP + beta-D-Glucose 6-phosphate (R01600, EC 2.7.1.2). Catalysed by glucokinase: glk.
  alpha-D-Glucose 6-phosphate <=> beta-D-Glucose 6-phosphate (R02739, EC 5.1.3.15, 5.3.1.9). Catalysed by glucose-6-phosphate 1-epimerase: RORB6_08690; glucose-6-phosphate isomerase: pgi; glucose-6-phosphate isomerase, archaeal: RORB6_15085, RORB6_15090.
  alpha-D-Glucose 6-phosphate <=> beta-D-Fructose 6-phosphate (R02740, EC 5.3.1.9). Catalysed by glucose-6-phosphate isomerase: pgi; glucose-6-phosphate isomerase, archaeal: RORB6_15085, RORB6_15090.
  Pyruvate <=> Phosphoenolpyruvate. ATP + Pyruvate + H2O <=> AMP + Phosphoenolpyruvate + Orthophosphate (R00199, EC 2.7.9.2). Catalysed by pyruvate, water dikinase: RORB6_04140.
  Acetate => Acetyl-CoA. ATP + Acetate + CoA <=> AMP + Diphosphate + Acetyl-CoA (R00235, EC 6.2.1.1). Catalysed by acetyl-CoA synthetase: RORB6_17105.
  Acetaldehyde <=> Acetate. Acetaldehyde + NAD+ + H2O <=> Acetate + NADH + H+ (R00710, EC 1.2.1.3). Catalysed by aldehyde dehydrogenase (NAD+): RORB6_01060.
  Acetaldehyde <=> Acetate. Acetaldehyde + NADP+ + H2O <=> Acetate + NADPH + H+ (R00711, EC 1.2.1.-). Catalysed by aldehyde dehydrogenase: RORB6_24260.
  (S)-Lactate <=> Pyruvate. (S)-Lactate + NAD+ <=> Pyruvate + NADH + H+ (R00703, EC 1.1.1.27). Catalysed by L-lactate dehydrogenase: RORB6_06020.
  Ethanol <=> Acetaldehyde. Ethanol + NADP+ <=> Acetaldehyde + NADPH + H+ (R00746, EC 1.1.1.2). Catalysed by alcohol/geraniol dehydrogenase (NADP+): RORB6_16095; alcohol dehydrogenase (NADP+): RORB6_07770, RORB6_19185.
  Ethanol <=> Acetaldehyde. Ethanol + NAD+ <=> Acetaldehyde + NADH + H+ (R00754, EC 1.1.1.1). Catalysed by S-(hydroxymethyl)glutathione dehydrogenase / alcohol dehydrogenase: RORB6_07300; acetaldehyde dehydrogenase / alcohol dehydrogenase: RORB6_03955; alcohol dehydrogenase, propanol-preferring: RORB6_06675; alcohol dehydrogenase: RORB6_18275.
  D-Glucose 1-phosphate => alpha-D-Glucose. D-Glucose 1-phosphate + H2O <=> alpha-D-Glucose + Orthophosphate (R00947, EC 3.1.3.10). Catalysed by glucose-1-phosphatase: RORB6_09515; glucose-1-phosphatase: RORB6_18420.
  D-Glucose 1-phosphate <=> alpha-D-Glucose 6-phosphate (R00959, EC 5.4.2.2). Catalysed by phosphoglucomutase: RORB6_11555.
  D-Glucose => alpha-D-Glucose 6-phosphate. Protein N(pi)-phospho-L-histidine + D-Glucose <=> Protein histidine + alpha-D-Glucose 6-phosphate (R02738, EC 2.7.1.199). Catalysed by sugar PTS system EIIA component: RORB6_00670; glucose PTS system EIICB or EIICBA component: RORB6_09165; maltose/glucose PTS system EIICB component: RORB6_05190, RORB6_23685.
  Salicin => Salicin 6-phosphate. Protein N(pi)-phospho-L-histidine + Salicin <=> Protein histidine + Salicin 6-phosphate (R04394, EC 2.7.1.-). Catalysed by beta-glucoside (arbutin/salicin/cellobiose) PTS system EIICB component: RORB6_23980; sugar PTS system EIIA component: RORB6_00670.
  Salicin 6-phosphate => beta-D-Glucose 6-phosphate. Salicin 6-phosphate + H2O <=> Salicyl alcohol + beta-D-Glucose 6-phosphate (R05134, EC 3.2.1.86). Catalysed by 6-phospho-beta-glucosidase: RORB6_08495, RORB6_16330; 6-phospho-beta-glucosidase: celA (RORB6_00450), RORB6_01635, RORB6_05130, RORB6_10955, RORB6_12530, RORB6_22850, RORB6_23975.
  Arbutin => Arbutin 6-phosphate. Protein N(pi)-phospho-L-histidine + Arbutin <=> Protein histidine + Arbutin 6-phosphate (R05132, EC 2.7.1.-). Catalysed by beta-glucoside (arbutin/salicin/cellobiose) PTS system EIICB component: RORB6_23980; sugar PTS system EIIA component: RORB6_00670.
  Arbutin 6-phosphate => beta-D-Glucose 6-phosphate. Arbutin 6-phosphate + H2O <=> Hydroquinone + beta-D-Glucose 6-phosphate (R05133, EC 3.2.1.86). Catalysed by 6-phospho-beta-glucosidase: RORB6_08495, RORB6_16330; 6-phospho-beta-glucosidase: celA, RORB6_01635, RORB6_05130, RORB6_10955, RORB6_12530, RORB6_22850, RORB6_23975.
  Ethanol => Acetaldehyde. Ethanol + Ubiquinone <=> Acetaldehyde + Ubiquinol (R09479, EC 1.1.5.5). Catalysed by alcohol dehydrogenase (quinone), cytochrome c subunit: RORB6_04530.

Modules complete in this genome:
  Glycolysis, core module involving three-carbon compounds (M00002)
  Gluconeogenesis, oxaloacetate => fructose-6P (M00003)
  Glycolysis (Embden-Meyerhof pathway), glucose => pyruvate (M00001)
  Pyruvate oxidation, pyruvate => acetyl-CoA (M00307)
